# Pyruvate metabolism - Escherichia coli JJ1886
KEGG pathway ecoj00620
Organism: Escherichia coli JJ1886 (Prokaryotes > Bacteria > Enterobacteria > Escherichia)
Genes are placed on KEGG's reference pathway by orthology. The organism may not use every step.
Class: Metabolism > Carbohydrate metabolism

Pyruvate oxidation, pyruvate => acetyl-CoA (module M00307, complete in this genome)
1. Pyruvate + Thiamin diphosphate => 2-(alpha-Hydroxyethyl)thiamine diphosphate. Pyruvate + Thiamin diphosphate <=> 2-(alpha-Hydroxyethyl)thiamine diphosphate + CO2 (R00014, EC 1.2.4.1). Catalysed by pyruvate dehydrogenase E1 component: aceE (P423_00615).
2. 2-(alpha-Hydroxyethyl)thiamine diphosphate + Enzyme N6-(lipoyl)lysine <=> [Dihydrolipoyllysine-residue acetyltransferase] S-acetyldihydrolipoyllysine + Thiamin diphosphate (R03270, EC 1.2.4.1). Catalysed by pyruvate dehydrogenase E1 component: aceE.
3. [Dihydrolipoyllysine-residue acetyltransferase] S-acetyldihydrolipoyllysine <=> Acetyl-CoA + Enzyme N6-(dihydrolipoyl)lysine. Acetyl-CoA + Enzyme N6-(dihydrolipoyl)lysine <=> CoA + [Dihydrolipoyllysine-residue acetyltransferase] S-acetyldihydrolipoyllysine (R02569, EC 2.3.1.12). Catalysed by pyruvate dehydrogenase E2 component (dihydrolipoyllysine-residue acetyltransferase): aceF (P423_00620).
Alternative to steps 1-3: Pyruvate => Acetyl-CoA. Pyruvate + CoA + NAD+ <=> Acetyl-CoA + CO2 + NADH + H+ (R00209, EC 1.2.1.104). Catalysed by pyruvate dehydrogenase E1 component: aceE; dihydrolipoyl dehydrogenase: P423_00625, P423_22525; pyruvate dehydrogenase E2 component (dihydrolipoyllysine-residue acetyltransferase): aceF. Alternatively: 2 Reduced ferredoxin + Acetyl-CoA + CO2 + 2 H+ <=> 2 Oxidized ferredoxin + Pyruvate + CoA (R01196, EC 1.2.7.1). Catalysed by pyruvate-ferredoxin/flavodoxin oxidoreductase: P423_07900. Alternatively: Pyruvate + CoA + Oxidized flavodoxin <=> Acetyl-CoA + CO2 + Reduced flavodoxin (R10866, EC 1.2.8.1). Catalysed by pyruvate-ferredoxin/flavodoxin oxidoreductase: P423_07900.
4. Enzyme N6-(dihydrolipoyl)lysine <=> Enzyme N6-(lipoyl)lysine. Enzyme N6-(dihydrolipoyl)lysine + NAD+ <=> Enzyme N6-(lipoyl)lysine + NADH + H+ (R07618, EC 1.8.1.4). Catalysed by dihydrolipoyl dehydrogenase: P423_00625, P423_22525.

Phosphate acetyltransferase-acetate kinase pathway, acetyl-CoA => acetate (module M00579, complete in this genome)
1. Acetyl-CoA <=> Acetyl phosphate. Acetyl-CoA + Orthophosphate <=> CoA + Acetyl phosphate (R00230, EC 2.3.1.8). Catalysed by phosphotransacetylase: P423_13555; phosphate acetyltransferase: P423_12825.
2. Acetyl phosphate <=> Acetate. ATP + Acetate <=> ADP + Acetyl phosphate (R00315, EC 2.7.2.1). Catalysed by acetate kinase: P423_12820.

CAM (Crassulacean acid metabolism), dark (module M00168, complete in this genome)
1. Phosphoenolpyruvate + CO2 => Oxaloacetate. Orthophosphate + Oxaloacetate <=> H2O + Phosphoenolpyruvate + CO2 (R00345, EC 4.1.1.31). Catalysed by phosphoenolpyruvate carboxylase: P423_21940.
2. Oxaloacetate <=> (S)-Malate. (S)-Malate + NAD+ <=> Oxaloacetate + NADH + H+ (R00342, EC 1.1.1.37). Catalysed by malate dehydrogenase: P423_18110.

Further reactions
(S)-Malate <=> Pyruvate + CO2. (S)-Malate + NADP+ <=> Pyruvate + CO2 + NADPH + H+ (R00216, EC 1.1.1.40). Catalysed by malate dehydrogenase (oxaloacetate-decarboxylating)(NADP+): P423_13580.
Pyruvate <=> Phosphoenolpyruvate. ATP + Pyruvate + H2O <=> AMP + Phosphoenolpyruvate + Orthophosphate (R00199, EC 2.7.9.2). Catalysed by pyruvate, water dikinase: P423_09085.
Phosphoenolpyruvate => Pyruvate. ATP + Pyruvate <=> ADP + Phosphoenolpyruvate (R00200, EC 2.7.1.40). Catalysed by pyruvate kinase: P423_08955, P423_09840.
Acetyl phosphate => Acetate. Acetyl phosphate + H2O <=> Acetate + Orthophosphate (R00317, EC 3.6.1.7). Catalysed by acylphosphatase: P423_05320.
Acetyl-CoA + Formate <=> Pyruvate. Acetyl-CoA + Formate <=> CoA + Pyruvate (R00212, EC 2.3.1.54). Catalysed by formate C-acetyltransferase: P423_17565, P423_04735.
Acetate <=> Acetyl adenylate. ATP + Acetate <=> Diphosphate + Acetyl adenylate (R00316, EC 6.2.1.1). Catalysed by acetyl-CoA synthetase: P423_22640.
Acetyl adenylate <=> Acetyl-CoA. Acetyl adenylate + CoA <=> AMP + Acetyl-CoA (R00236, EC 6.2.1.1). Catalysed by acetyl-CoA synthetase: P423_22640.
Acetyl-CoA => Acetoacetyl-CoA. 2 Acetyl-CoA <=> CoA + Acetoacetyl-CoA (R00238, EC 2.3.1.9). Catalysed by acetyl-CoA C-acetyltransferase: P423_12470, P423_15720.
Acetyl-CoA => (S)-Malate. (S)-Malate + CoA <=> Acetyl-CoA + H2O + Glyoxylate (R00472, EC 2.3.3.9). Catalysed by malate synthase: P423_22240, P423_16785.
(S)-Malate <=> Pyruvate. (S)-Malate + NAD+ <=> Pyruvate + CO2 + NADH + H+ (R00214, EC 1.1.1.38). Catalysed by malate dehydrogenase (oxaloacetate-decarboxylating): P423_08220.
Pyruvate => Acetate. Pyruvate + Ubiquinone + H2O <=> Acetate + Ubiquinol + CO2 (R03145, EC 1.2.5.1). Catalysed by pyruvate dehydrogenase (quinone): P423_04325.
Acetyl-CoA => Malonyl-CoA. ATP + Acetyl-CoA + HCO3- <=> ADP + Orthophosphate + Malonyl-CoA (R00742, EC 6.4.1.2). Catalysed by acetyl-CoA carboxylase, biotin carboxylase subunit: P423_18210; acetyl-CoA carboxylase carboxyl transferase subunit alpha: P423_00985; acetyl-CoA carboxylase carboxyl transferase subunit beta: P423_12915; acetyl-CoA carboxylase biotin carboxyl carrier protein: P423_18205.
Acetyl-CoA <=> Acetate. Acetyl-CoA + Propanoate <=> Acetate + Propanoyl-CoA (R00928, EC 2.8.3.1). Catalysed by propionate CoA-transferase: P423_22480, P423_23425.
Acetyl-CoA => alpha-Isopropylmalate. alpha-Isopropylmalate + CoA <=> Acetyl-CoA + 3-Methyl-2-oxobutanoic acid + H2O (R01213, EC 2.3.3.13). Catalysed by 2-isopropylmalate synthase: P423_00395.
Pyruvate <=> (R)-Lactate. (R)-Lactate + Quinone <=> Pyruvate + Hydroquinone (R11591, EC 1.1.5.12). Catalysed by D-lactate dehydrogenase (quinone): P423_12015.
(R)-Lactate <=> Pyruvate. (R)-Lactate + NAD+ <=> Pyruvate + NADH + H+ (R00704, EC 1.1.1.28). Catalysed by D-lactate dehydrogenase (quinone): P423_12015; D-lactate dehydrogenase: P423_07915.
Oxaloacetate <=> Phosphoenolpyruvate. ATP + Oxaloacetate <=> ADP + Phosphoenolpyruvate + CO2 (R00341, EC 4.1.1.49). Catalysed by phosphoenolpyruvate carboxykinase (ATP): P423_18970.
Phosphoenolpyruvate => Pyruvate. Nucleoside triphosphate + Pyruvate <=> NDP + Phosphoenolpyruvate (R02320, EC 2.7.1.40). Catalysed by pyruvate kinase: P423_08955, P423_09840.
(S)-Malate <=> Fumarate. (S)-Malate <=> Fumarate + H2O (R01082, EC 4.2.1.2). Catalysed by fumarate hydratase D: P423_08950; fumarate hydratase, class I: P423_08630, P423_22935; fumarate hydratase, class II: fumC (P423_08625); fumarate hydratase E: P423_16065.
Fumarate => Succinate. Quinone + Succinate <=> Hydroquinone + Fumarate (R02164, EC 1.3.5.1). Catalysed by succinate dehydrogenase flavoprotein subunit: P423_23150; succinate dehydrogenase iron-sulfur subunit: P423_23145; succinate dehydrogenase subunit C: P423_23140; succinate dehydrogenase subunit D: P423_23135.
(S)-Malate <=> Oxaloacetate. (S)-Malate + FAD <=> Oxaloacetate + FADH2 (R01257, EC 1.1.5.4). Catalysed by malate dehydrogenase (quinone): P423_12400.
(S)-Lactate => Pyruvate. (S)-Lactate + 2 Ferricytochrome c <=> Pyruvate + 2 Ferrocytochrome c + 2 H+ (R00196, EC 1.1.2.3). Catalysed by L-lactate dehydrogenase (cytochrome): lldD (P423_20040).
(S)-Lactate <=> Pyruvate. (S)-Lactate + NAD+ <=> Pyruvate + NADH + H+ (R00703, EC 1.1.1.27). Catalysed by L-lactate dehydrogenase: P423_22545.
Ethanol <=> Acetaldehyde. Ethanol + NADP+ <=> Acetaldehyde + NADPH + H+ (R00746, EC 1.1.1.2). Catalysed by alcohol/geraniol dehydrogenase (NADP+): P423_23735; alcohol dehydrogenase (NADP+): P423_01750.
Acetaldehyde <=> Acetyl-CoA. Acetaldehyde + CoA + NAD+ <=> Acetyl-CoA + NADH + H+ (R00228, EC 1.2.1.10). Catalysed by aldehyde dehydrogenase: P423_13540; acetaldehyde dehydrogenase / alcohol dehydrogenase: P423_07010; acetaldehyde dehydrogenase: P423_01845.
Acetaldehyde <=> Acetate. Acetaldehyde + NADP+ + H2O <=> Acetate + NADPH + H+ (R00711, EC 1.2.1.-). Catalysed by aldehyde dehydrogenase: P423_19955.
Ethanol <=> Acetaldehyde. Ethanol + NAD+ <=> Acetaldehyde + NADH + H+ (R00754, EC 1.1.1.1). Catalysed by S-(hydroxymethyl)glutathione dehydrogenase / alcohol dehydrogenase: P423_01870; alcohol dehydrogenase: P423_13530; acetaldehyde dehydrogenase / alcohol dehydrogenase: P423_07010; alcohol dehydrogenase, propanol-preferring: adhP (P423_08215); alcohol dehydrogenase: P423_19965.
(R)-S-Lactoylglutathione => (R)-Lactate. (R)-S-Lactoylglutathione + H2O <=> Glutathione + (R)-Lactate (R01736, EC 3.1.2.6). Catalysed by hydroxyacylglutathione hydrolase: P423_01130, P423_05145.
(R)-Lactaldehyde <=> Methylglyoxal. (R)-Lactaldehyde + NAD+ <=> Methylglyoxal + NADH + H+ (R02527, EC 1.1.1.79). Catalysed by glyoxylate/hydroxypyruvate reductase: ghrA (P423_05580).
Methylglyoxal => Pyruvate. Methylglyoxal + NAD+ + H2O <=> Pyruvate + NADH + H+ (R00203, EC 1.2.1.22). Catalysed by lactaldehyde dehydrogenase / glycolaldehyde dehydrogenase: P423_07965.
(S)-Lactaldehyde => (S)-Lactate. (S)-Lactaldehyde + NAD+ + H2O <=> (S)-Lactate + NADH + H+ (R01446, EC 1.2.1.22). Catalysed by lactaldehyde dehydrogenase / glycolaldehyde dehydrogenase: P423_07965.
Methylglyoxal => (R)-Lactate. (R)-Lactate <=> Methylglyoxal + H2O (R09796, EC 4.2.1.130). Catalysed by D-lactate dehydratase / protein deglycase: P423_10675.
(R)-S-Lactoylglutathione <=> Methylglyoxal. (R)-S-Lactoylglutathione <=> Glutathione + Methylglyoxal (R02530, EC 4.4.1.5). Catalysed by lactoylglutathione lyase: P423_08830.

Other genes on the map
P423_19780: bifunctional glyoxylate/hydroxypyruvate reductase B [K00090; EC 1.1.1.79, 1.1.1.81, 1.1.1.215]

Modules complete in this genome
Phosphate acetyltransferase-acetate kinase pathway, acetyl-CoA => acetate (M00579)
CAM (Crassulacean acid metabolism), dark (M00168)
Pyruvate oxidation, pyruvate => acetyl-CoA (M00307)
